Cardiolipin Biosynthesis CL(i-14:0/i-13:0/a-25:0/a-17:0) (SMP0062062, PW063014)

Organism: Homo sapiens
Category: Disease

Description:
Cardiolipin (CL) is an important component of the inner mitochondrial membrane where it constitutes about 20% of the total lipid composition. It is essential for the optimal function of numerous enzymes that are involved in mitochondrial energy metabolism. (Wikipedia) Cardiolipin biosynthesis occurs mainly in the mitochondria, but there also exists an alternative synthesis route for CDP-diacylglycerol that takes place in the endoplasmic reticulum. This second route may supplement this pathway. All membrane-localized enzymes are coloured dark green in the image. First, dihydroxyacetone phosphate (or glycerone phosphate) from glycolysis is used by the cytosolic enzyme glycerol-3-phosphate dehydrogenase [NAD(+)] to synthesize sn-glycerol 3-phosphate. Second, the mitochondrial outer membrane enzyme glycerol-3-phosphate acyltransferase esterifies an acyl-group to the sn-1 position of sn-glycerol 3-phosphate to form 1-acyl-sn-glycerol 3-phosphate (lysophosphatidic acid or LPA). Third, the enzyme 1-acyl-sn-glycerol-3-phosphate acyltransferase converts LPA into phosphatidic acid (PA or 1,2-diacyl-sn-glycerol 3-phosphate) by esterifying an acyl-group to the sn-2 position of the glycerol backbone. PA is then transferred to the inner mitochondrial membrane to continue cardiolipin synthesis. Fourth, magnesium-dependent phosphatidate cytidylyltransferase catalyzes the conversion of PA into CDP-diacylglycerol. Fifth, CDP-diacylglycerol--glycerol-3-phosphate 3-phosphatidyltransferase synthesizes phosphatidylglycerophosphate (PGP). Sixth, phosphatidylglycerophosphatase and protein-tyrosine phosphatase dephosphorylates PGP to form phosphatidylglycerol (PG). Last, cardiolipin synthase catalyzes the synthesis of cardiolipin by transferring a phosphatidyl group from a second CDP-diacylglycerol to PG. It requires a divalent metal cation cofactor. Newly synthesized cardiolipins undergo remodeling, a process carried out by the enzyme tafazzin. A mutated tafazzin gene disrupts this post-synthetic remodeling and causes Barth syndrome (BTHS), an X-linked human disease (PMID: 16973164). BTHS patients seem to lack acyl specificity and consequently, many potential cardiolipin species can exist (PMID: 16226238).

Reactions and transport:
1. NADH + Dihydroxyacetone phosphate + Hydrogen Ion => NAD + Glycerol 3-phosphate; enzyme: Glycerol-3-phosphate dehydrogenase [NAD(+)], cytoplasmic (GPD1)
2. Isotetradecanoyl-CoA + Glycerol 3-phosphate => Coenzyme A + LPA(i-14:0/0:0); enzyme: Glycerol-3-phosphate acyltransferase 1, mitochondrial (GPAM)
3. LPA(i-14:0/0:0) + Isotridecanoyl-CoA => PA(i-14:0/i-13:0) + Coenzyme A; enzyme: 1-acyl-sn-glycerol-3-phosphate acyltransferase epsilon (AGPAT5)
4. PA(i-14:0/i-13:0) + Cytidine triphosphate => CDP-DG(i-14:0/i-13:0) + Pyrophosphate; enzyme: Phosphatidate cytidylyltransferase 2 (CDS2); EC 2.7.7.41
5. CDP-DG(i-14:0/i-13:0) + Glycerol 3-phosphate => Cytidine monophosphate + PGP(i-14:0/i-13:0); enzyme: CDP-diacylglycerol--glycerol-3-phosphate 3-phosphatidyltransferase, mitochondrial (PGS1); EC 2.7.8.5
6. Water + PGP(i-14:0/i-13:0) => PG(i-14:0/i-13:0) + Phosphate; enzyme: Phosphatidylglycerophosphatase and protein-tyrosine phosphatase 1 (PTPMT1)
7. PG(i-14:0/i-13:0) + CDP-DG(a-25:0/a-17:0) => Cytidine monophosphate + CL(i-14:0/i-13:0/a-25:0/a-17:0); enzyme: Cardiolipin synthase (CRLS1)

Linked pathways:
Glycolysis via Dihydroxyacetone phosphate

Proteins:
Phosphatidate cytidylyltransferase 2 (CDS2, O95674); Cardiolipin synthase (CRLS1, Q9UJA2); CDP-diacylglycerol--glycerol-3-phosphate 3-phosphatidyltransferase, mitochondrial (PGS1, Q32NB8); Glycerol-3-phosphate acyltransferase 1, mitochondrial (GPAM, Q9HCL2); Glycerol-3-phosphate dehydrogenase [NAD(+)], cytoplasmic (GPD1, P21695); Phosphatidylglycerophosphatase and protein-tyrosine phosphatase 1 (PTPMT1, Q8WUK0); 1-acyl-sn-glycerol-3-phosphate acyltransferase epsilon (AGPAT5, Q9NUQ2)

Metabolites:
CDP-DG(a-25:0/a-17:0); CDP-DG(i-14:0/i-13:0); CL(i-14:0/i-13:0/a-25:0/a-17:0); Coenzyme A; Cytidine monophosphate; Cytidine triphosphate; Dihydroxyacetone phosphate; Glycerol 3-phosphate; Hydrogen Ion; Isotetradecanoyl-CoA; Isotridecanoyl-CoA; LPA(i-14:0/0:0); NAD; NADH; PA(i-14:0/i-13:0); PG(i-14:0/i-13:0); PGP(i-14:0/i-13:0); Phosphate; Pyrophosphate; Water

References:
PMID 16678169, PMID 21173190, PMID 22409430, PMID 18238778, PMID 16460752, PMID 24549054, PMID 7772607, PMID 14702039, PMID 17974005